Starch and sucrose metabolism in an organism or community that the file does not name
Subsystem of NT5002 (franciscozorrilla/melanie_screen_GEMs), a genome-scale metabolic model of an organism or community that the file does not name. It holds 3 reactions and 6 genes.
The model file names no subsystems; reactions are grouped by the subsystem or pathway that their identifiers have in BiGG, VMH, KEGG or MetaCyc, so a group may be only a fragment of its pathway.

- H2O + Cellobiose → 2 D-Glucose in the cytosol. Beta-glucosidase (EC 3.2.1.74), encoded by NZ_CP072255_1_2484 or NZ_CP072255_1_3118.
- H2O + Maltose → 2 D-Glucose in the cytosol. Alpha glucosidase (EC 3.2.1.20), encoded by NZ_CP072255_1_2604 or NZ_CP072255_1_2731 or NZ_CP072255_1_641.
- Maltose + Phosphate → D-Glucose + Beta D Glucose 1 phosphate in the cytosol. Maltose phosphorylase (EC 2.4.1.8), encoded by NZ_CP072255_1_491.